Thiamine metabolism in Paracoccus denitrificans
Subsystem of Paracoccus_MinimalMedia_sMMO (Riemer1818/cattlelyst_models_2021), a genome-scale metabolic model of Paracoccus denitrificans. It holds 7 reactions and 5 genes.
The model file names no subsystems; reactions are grouped by the subsystem or pathway that their identifiers have in BiGG, VMH, KEGG or MetaCyc, so a group may be only a fragment of its pathway.

1. ATP:4-amino-5-hydroxymethyl-2-methylpyrimidine 5-phosphotransferase, EC 2.7.1.49
   ATP + Toxopyrimidine <-> ADP + H+ + 4-Amino-5-phosphomethyl-2-methylpyrimidine  (cytosol_0)
   Genes: fig|266.10.peg.2638

2. ATP:4-amino-2-methyl-5-phosphomethylpyrimidine phosphotransferase, EC 2.7.4.7
   ATP + H+ + 4-Amino-5-phosphomethyl-2-methylpyrimidine <-> ADP + 4-Amino-2-methyl-5-diphosphomethylpyrimidine  (cytosol_0)
   Genes: fig|266.10.peg.2638

3. 2 methyl 4 amino 5 hydroxymethylpyrimidine diphosphate 4 methyl 5 2 phosphoethyl thiazole 2 methyl 4 aminopyridine 5 methenyltransferase, EC 2.5.1.3
   4-Methyl-5--2-phosphoethyl-thiazole + 4-Amino-2-methyl-5-diphosphomethylpyrimidine <-> PPi + Thiamine phosphate  (cytosol_0)
   Genes: fig|266.10.peg.2634

4. thiamin monophosphate phosphohydrolase, EC 3.1.3.-, 3.1.3.100, 3.1.3.2
   Phosphate + H+ + Thiamin <-> H2O + Thiamine phosphate  (cytosol_0)

5. glycine oxidase, EC 1.4.3.19
   Glycine -> 3 H+ + Iminoglycine  (cytosol_0)
   Genes: fig|266.10.peg.2637

6. ATP thiamine diphosphotransferase, EC 2.7.6.2
   ATP + Thiamin <-> AMP + TPP + H+  (cytosol_0)
   Genes: fig|266.10.peg.4152

7. 1-Deoxy-D-xylulose-5-phosphate pyruvate-lyase (carboxylating), EC 2.2.1.7
   Pyruvate + H+ + Glyceraldehyde3-phosphate -> CO2 + 1-deoxy-D-xylulose5-phosphate  (cytosol_0)
   Genes: fig|266.10.peg.1347

Genes: fig|266.10.peg.2634, fig|266.10.peg.2638, fig|266.10.peg.2637, fig|266.10.peg.4152, fig|266.10.peg.1347